Beta-alanine metabolism in Escherichia coli DEC11B
Subsystem of AGORA2 Escherichia coli DEC11B, a genome-scale metabolic model of Escherichia coli DEC11B, version 2.01. It holds 8 reactions and 18 genes.

reaction | equation | compartment | EC | gene rule | PMID
Aminobutyraldehyde Dehydrogenase | 4-Aminobutanal + H2O + NAD+ => 4-Aminobutanoate + 2 H+ + NADH | cytosol | 1.2.1.-, 1.2.1.19, 1.2.1.3 | (WP_000153502.1 or WP_001075711.1 or WP_000183978.1 or WP_000115948.1) or BD59_RS16555 or (WP_000799956.1 or BD59_RS05790 or WP_001289165.1) or BD59_RS16680 | -
4-Aminobutyraldehyde:nad[c]+ oxidoreductase | 4-Aminobutanal + H2O + NADP+ <=> 4-Aminobutanoate + 2 H+ + NADPH | cytosol | 1.2.1.3 | WP_000183978.1 or WP_001075711.1 or WP_000153502.1 or WP_000115948.1 | -
Aspartate 1-Decarboxylase | L-aspartate + H+ => beta-alanine + CO2 | cytosol | 4.1.1.11, 4.1.1.15 | 868187.3.5203.peg | -
beta-Alanyl-N(pai)-methyl-L-histidine hydrolase | Anserine + H2O <=> 3-Methylhistidine + beta-alanine | cytosol | - | WP_000444561.1 | -
N-(D-1-carboxyethyl)-beta-alanine:NAD+ oxidoreductase(beta-alanine-forming) | beta-Alanopine + H2O + NAD+ <=> beta-alanine + H+ + NADH + Pyruvate | cytosol | - | WP_000624375.1 or BD59_RS00480 | -
N-Acetyl-beta-alanine amidohydrolase | H2O + N-Acetyl-beta-alanine <=> Acetate + beta-alanine | cytosol | - | WP_001298738.1 or WP_000271153.1 or BD59_RS21470 | -
beta-Alanyl-CoA cmmonia-lyase | beta-Alanyl-CoA <=> H+ + Ammonium + acryloyl-CoA(4-) | cytosol | - | BD59_RS02930 or WP_001230081.1 | -
Beta-Aminopropion Aldehyde:NAD+ Oxidoreductase | beta-Aminopropion aldehyde + H2O + NAD+ => beta-alanine + 2 H+ + NADH | cytosol | - | (WP_000115948.1 or WP_000153502.1 or WP_001075711.1 or WP_000183978.1) or BD59_RS16680 | -